One subsystem of metaCycRxns (SysBioChalmers/RAVEN), a genome-scale metabolic model of an organism or community that the file does not name: 6 reactions.

- 4-(3-methylbutanoyl)sucrose + Isovaleryl-CoA => CoA + 2,4-di(3-methylbutanoyl)sucrose. sucrose-4-isovalerate 2-isovaleroyltransferase, no gene assigned. PMID 25862303.
- 2-Methylbutyryl-CoA + 4-(3-methylbutanoyl)sucrose => CoA + 3-(2-methylbutanoyl)-4-(3-methylbutanoyl)sucrose. sucrose-4-isovalerate-3-(2-methylbutanoyl)transferase, no gene assigned. PMID 26715757.
- 3-(2-methylbutanoyl)-4-(3-methylbutanoyl)sucrose + Lauroyl-CoA => CoA + 3'-dodecanoyl-3-(2-methylbutanoyl)-4-(3-methylbutanoyl)sucrose. sucrose-3-(2-methyl)butyryl-4-isovaleroyl-3'-isovaleroyltransferase, no gene assigned. PMID 25862303.
- Acetyl-CoA + 3'-dodecanoyl-3-(2-methylbutanoyl)-4-(3-methylbutanoyl)sucrose => CoA + 2-acetyl-3'-dodecanoyl-3-(2-methylbutanoyl)-4-(3-methylbutanoyl)sucrose. sucrose-3-(2-methyl)butyryl-4-isovaleroyl-3'-lauroyl-1'-acetyltransferase, no gene assigned. PMID 25862303.
- 3-(2-methylbutanoyl)-4-(3-methylbutanoyl)sucrose + Isovaleryl-CoA => CoA + 3-(2-methylbutanoyl)-3',4-di(3-methylbutanoyl)sucrose. sucrose-3-(2-methyl)butanoyl-4-isovaleroyl-3'-isovaleroyltransferase, no gene assigned. PMID 26715757.
- 3-(2-methylbutanoyl)-3',4-di(3-methylbutanoyl)sucrose + Isovaleryl-CoA => CoA + 3-(2-methylbutanoyl)-1',3',4-tri(isovaleryl)sucrose. sucrose-3-(2-methyl)butyryl-4-isovaleroyl-3'-isovaleroyl-1'-isovaleroyltransferase, no gene assigned. PMID 25862303.

Subsystem: acylsucrose biosynthesis (Solanum habrochaites)